Amino sugar and nucleotide sugar metabolism in an organism or community that the file does not name
Subsystem of Ltho_harm (saranicolesousa/S4WC), a genome-scale metabolic model of an organism or community that the file does not name. It holds 7 reactions and 10 genes.
The model file names no subsystems; reactions are grouped by the subsystem or pathway that their identifiers have in BiGG, VMH, KEGG or MetaCyc, so a group may be only a fragment of its pathway.

- 2 ferricytochrome b5 + NADH(2-) <=> 2 ferrocytochrome b5 + H+ + NAD(1-) in the cytosol. NADH:ferricytochrome-b5 oxidoreductase (1.6.2.2), encoded by XP_002554500.1 or XP_002555361.1. KEGG R00100.
- ATP(4-) + D-glucosamine(1+) => ADP(3-) + alpha-D-glucosamine 6-phosphate + H+ in the cytosol. ATP:D-glucosamine 6-phosphotransferase (2.7.1.1|2.7.1.8), encoded by XP_002554259.1 or XP_002555058.1. KEGG R01961.
- acetyl-CoA(4-) + alpha-D-glucosamine 6-phosphate <=> N-acetyl-D-glucosamine 6-phosphate + coenzyme A(4-) + H+ in the cytosol. acetyl-CoA:D-glucosamine-6-phosphate N-acetyltransferase (2.3.1.4), encoded by XP_002551586.1. KEGG R02058.
- N-acetyl-D-glucosamine 6-phosphate <=> N-acetyl-alpha-D-glucosamine 1-phosphate(2-) in the cytosol. N-Acetyl-D-glucosamine 1-phosphate 1.6-phosphomutase (5.4.2.3), encoded by XP_002552715.1. KEGG R08193.
- N-acetyl-alpha-D-glucosamine 1-phosphate(2-) + H+ + UTP(4-) => diphosphate(3-) + UDP-N-acetyl-alpha-D-glucosamine(2-) in the cytosol. UTP:N-acetyl-D-glucosamine-1-phosphate uridylyltransferase (2.7.7.23), encoded by XP_002554634.1. KEGG R00416.
- UDP-N-acetyl-alpha-D-glucosamine(2-) => Chitin monomer + H+ + UDP(3-) in the cytosol. UDP-N-acetyl-D-glucosamine:chitin 4-beta-N-acetylglucosaminyl-transferase (2.4.1.16), encoded by XP_002551541.1. KEGG R02335.
- Chitin monomer + H2O => acetate + chitosan + H+ in the cytosol. Chitin amidohydrolase (3.5.1.41), encoded by XP_002552237.1 or XP_002552433.1. KEGG R02333.